EMBL GEMs Paraprevotella xylaniphila YIT 11841: Oxidative Phosphorylation
Organism: Paraprevotella xylaniphila YIT 11841
6 reactions and 7 genes.
The model file names no subsystems; reactions are grouped by the subsystem or pathway that their identifiers have in BiGG, VMH, KEGG or MetaCyc, so a group may be only a fragment of its pathway.

1. Calcium transport via ABC system, EC 3.6.3.8
   ATP [cytosol] + H2O [cytosol] + Calcium [extracellular space] => ADP [cytosol] + Calcium [cytosol] + H+ [cytosol] + Phosphate [cytosol]
   Genes: WP_008627183.1

2. Cytochrome oxidase bd (ubiquinol-8: 2 protons)
   2 H+ [cytosol] + 0.5 O2 [cytosol] + Ubiquinol-8 [cytosol] => H2O [cytosol] + Ubiquinone-8 [cytosol] + 2 H+ [extracellular space]
   Genes: WP_008624713.1 and WP_008624715.1

3. Cytochrome oxidase bd (menaquinol-8: 2 protons) (periplasm)
   2 H+ [cytosol] + Menaquinol 8 [cytosol] + 0.5 O2 [cytosol] => H2O [cytosol] + Menaquinone 8 [cytosol] + 2 H+ [periplasm]
   Genes: WP_008624713.1 and WP_008624715.1

4. Cytochrome oxidase bd (ubiquinol-8: 2 protons) (periplasm)
   2 H+ [cytosol] + 0.5 O2 [cytosol] + Ubiquinol-8 [cytosol] => H2O [cytosol] + Ubiquinone-8 [cytosol] + 2 H+ [periplasm]
   Genes: WP_008624713.1 and WP_008624715.1

5. NADH dehydrogenase (ubiquinone-8 )
   H+ + NADH + Ubiquinone-8 => NAD+ + Ubiquinol-8  (cytosol)
   Genes: WP_008627991.1

6. Thioredoxin reductase (NADPH), EC 1.8.1.9
   H+ + NADPH + Oxidized thioredoxin => NADP+ + Reduced thioredoxin  (cytosol)
   Genes: trxA or WP_008629957.1 or WP_008629978.1 or (trxA and WP_008629978.1)